Pathway: Propanoate metabolism - Mycobacterium tuberculosis 7199-99
KEGG pathway mtub00640
Organism: Mycobacterium tuberculosis 7199-99 (Prokaryotes > Bacteria > Actinomycetota > Mycobacterium)
Projected from a reference pathway through KEGG orthologs, so not all of it need apply to this organism.
Only part of this genome's gene assignments is listed here.
Class: Metabolism > Carbohydrate metabolism

[Propanoyl-CoA metabolism, propanoyl-CoA => succinyl-CoA (module M00741, complete in this genome)]
1) Propanoyl-CoA => (S)-Methylmalonyl-CoA. ATP + Propanoyl-CoA + HCO3- <=> ADP + Orthophosphate + (S)-Methylmalonyl-CoA (R01859, EC 6.4.1.3). Catalysed by propionyl-CoA carboxylase alpha subunit: MT7199_0996; acetyl-CoA/propionyl-CoA/long-chain acyl-CoA carboxylase, biotin carboxylase, biotin carboxyl carrier protein: MT7199_3327; acetyl-CoA/propionyl-CoA carboxylase carboxyl transferase subunit: MT7199_2279; propionyl-CoA/long-chain acyl-CoA carboxylase carboxyl transferase subunit: accD5 (MT7199_3322); acyl-CoA carboxylase epsilon subunit: accE5 (MT7199_3323).
2) (S)-Methylmalonyl-CoA <=> (R)-Methylmalonyl-CoA. (R)-Methylmalonyl-CoA <=> (S)-Methylmalonyl-CoA (R02765, EC 5.1.99.1). Catalysed by methylmalonyl-CoA/ethylmalonyl-CoA epimerase: MT7199_1354.
3) (R)-Methylmalonyl-CoA <=> Succinyl-CoA (R00833, EC 5.4.99.2). Catalysed by methylmalonyl-CoA mutase: MT7199_1525, MT7199_1526.

[Further reactions]
- Propenoyl-CoA <=> 3-Hydroxypropionyl-CoA. 3-Hydroxypropionyl-CoA <=> Propenoyl-CoA + H2O (R03045, EC 4.2.1.17). Catalysed by enoyl-CoA hydratase: MT7199_1095, echA12 (MT7199_1503), MT7199_2517, MT7199_3073; 3-hydroxyacyl-CoA dehydrogenase / enoyl-CoA hydratase / 3-hydroxybutyryl-CoA epimerase: fadB (MT7199_0879).
- 3-Oxopropanoate => Acetyl-CoA. 3-Oxopropanoate + CoA + NAD+ <=> Acetyl-CoA + CO2 + NADH + H+ (R00705, EC 1.2.1.18, 1.2.1.27). Catalysed by malonate-semialdehyde dehydrogenase (acetylating) / methylmalonate-semialdehyde dehydrogenase: MT7199_0773.
- 3-Oxopropanoate => Acetyl-CoA. 3-Oxopropanoate + CoA + NADP+ <=> Acetyl-CoA + CO2 + NADPH + H+ (R00706, EC 1.2.1.18). Catalysed by malonate-semialdehyde dehydrogenase (acetylating) / methylmalonate-semialdehyde dehydrogenase: MT7199_0773.
- Oxaloacetate + Propanoyl-CoA <=> 2-Methylcitrate. 2-Methylcitrate + CoA <=> Propanoyl-CoA + Oxaloacetate + H2O (R00931, EC 2.3.3.5). Catalysed by 2-methylcitrate synthase: prpC (MT7199_1159).
- 2-Methylcitrate => (Z)-But-2-ene-1,2,3-tricarboxylate. 2-Methylcitrate <=> (Z)-But-2-ene-1,2,3-tricarboxylate + H2O (R04424, EC 4.2.1.79). Catalysed by 2-methylcitrate dehydratase: prpD (MT7199_1158).
- (2S,3R)-3-Hydroxybutane-1,2,3-tricarboxylate <=> Succinate. (2S,3R)-3-Hydroxybutane-1,2,3-tricarboxylate <=> Pyruvate + Succinate (R00409, EC 4.1.3.30). Catalysed by isocitrate/methylisocitrate lyase: MT7199_0476, aceAb (MT7199_1942).
- Propanoyl-CoA <=> Propionyladenylate. Propionyladenylate + CoA <=> AMP + Propanoyl-CoA (R00926, EC 6.2.1.1). Catalysed by acetyl-CoA synthetase: MT7199_3730.
- Propionyladenylate <=> Propanoate. ATP + Propanoate <=> Diphosphate + Propionyladenylate (R01354, EC 6.2.1.1). Catalysed by acetyl-CoA synthetase: MT7199_3730.
- Propanoyl phosphate <=> Propanoyl-CoA. Propanoyl-CoA + Orthophosphate <=> Propanoyl phosphate + CoA (R00921, EC 2.3.1.8). Catalysed by phosphate acetyltransferase: pta (MT7199_0415).
- Thiamin diphosphate + 2-Oxobutanoate => 2-(alpha-Hydroxypropyl)thiamine diphosphate. 2-Oxobutanoate + Thiamin diphosphate <=> 2-(alpha-Hydroxypropyl)thiamine diphosphate + CO2 (R10996, EC 1.2.4.4). Catalysed by 2-oxoisovalerate dehydrogenase E1 component subunit alpha: MT7199_2528; 2-oxoisovalerate dehydrogenase E1 component subunit beta: MT7199_2527.
- 2-(alpha-Hydroxypropyl)thiamine diphosphate + Enzyme N6-(lipoyl)lysine <=> Enzyme N6-(S-propyldihydrolipoyl)lysine + Thiamin diphosphate (R10997, EC 1.2.4.4). Catalysed by 2-oxoisovalerate dehydrogenase E1 component subunit alpha: MT7199_2528; 2-oxoisovalerate dehydrogenase E1 component subunit beta: MT7199_2527.
- Enzyme N6-(S-propyldihydrolipoyl)lysine => Enzyme N6-(dihydrolipoyl)lysine + Propanoyl-CoA. Propanoyl-CoA + Enzyme N6-(dihydrolipoyl)lysine <=> CoA + Enzyme N6-(S-propyldihydrolipoyl)lysine (R10998, EC 2.3.1.168). Catalysed by 2-oxoisovalerate dehydrogenase E2 component (dihydrolipoyl transacylase): MT7199_2526.
- Enzyme N6-(dihydrolipoyl)lysine => Enzyme N6-(lipoyl)lysine. Enzyme N6-(dihydrolipoyl)lysine + NAD+ <=> Enzyme N6-(lipoyl)lysine + NADH + H+ (R07618, EC 1.8.1.4). Catalysed by dihydrolipoyl dehydrogenase: lpdC (MT7199_0471).
- Propanoate <=> Propanoyl phosphate. ATP + Propanoate <=> ADP + Propanoyl phosphate (R01353, EC 2.7.2.1). Catalysed by acetate kinase: MT7199_0416.
- beta-Alanine <=> 3-Oxopropanoate. beta-Alanine + 2-Oxoglutarate <=> 3-Oxopropanoate + L-Glutamate (R00908, EC 2.6.1.19). Catalysed by 4-aminobutyrate aminotransferase / (S)-3-amino-2-methylpropionate transaminase / 5-aminovalerate transaminase: MT7199_2620.
- Acetyl-CoA => Malonyl-CoA. ATP + Acetyl-CoA + HCO3- <=> ADP + Orthophosphate + Malonyl-CoA (R00742, EC 6.4.1.2). Catalysed by acetyl-CoA carboxylase biotin carboxyl carrier protein: MT7199_3260; acetyl-CoA/propionyl-CoA/long-chain acyl-CoA carboxylase, biotin carboxylase, biotin carboxyl carrier protein: MT7199_3327; acetyl-CoA/propionyl-CoA carboxylase carboxyl transferase subunit: MT7199_2279.
- (S)-Methylmalonate semialdehyde => Propanoyl-CoA. (S)-Methylmalonate semialdehyde + CoA + NAD+ <=> Propanoyl-CoA + CO2 + NADH + H+ (R00935, EC 1.2.1.27). Catalysed by malonate-semialdehyde dehydrogenase (acetylating) / methylmalonate-semialdehyde dehydrogenase: MT7199_0773.
- Succinate <=> Succinyl-CoA. ATP + Succinate + CoA <=> ADP + Orthophosphate + Succinyl-CoA (R00405, EC 6.2.1.5). Catalysed by succinyl-CoA synthetase alpha subunit: sucD (MT7199_0971); succinyl-CoA synthetase beta subunit: MT7199_0970.

[Modules complete in this genome]
- Propanoyl-CoA metabolism, propanoyl-CoA => succinyl-CoA (M00741)
- Methylcitrate cycle (M00982)
